# Cardiolipin Biosynthesis CL(20:4(5Z,8Z,11Z,14Z)/22:5(7Z,10Z,13Z,16Z,19Z)/22:5(4Z,7Z,10Z,13Z,16Z)/22:5(4Z,7Z,10Z,13Z,16Z)) (SMP0079972, PW080988)

Organism: Bos taurus
Category: Metabolic

## Description
Cardiolipin (CL) is an important component of the inner mitochondrial membrane where it constitutes about 20% of the total lipid composition. It is essential for the optimal function of numerous enzymes that are involved in mitochondrial energy metabolism. (Wikipedia) Cardiolipin biosynthesis occurs mainly in the mitochondria, but there also exists an alternative synthesis route for CDP-diacylglycerol that takes place in the endoplasmic reticulum. This second route may supplement this pathway. All membrane-localized enzymes are coloured dark green in the image. First, dihydroxyacetone phosphate (or glycerone phosphate) from glycolysis is used by the cytosolic enzyme glycerol-3-phosphate dehydrogenase [NAD(+)] to synthesize sn-glycerol 3-phosphate. Second, the mitochondrial outer membrane enzyme glycerol-3-phosphate acyltransferase esterifies an acyl-group to the sn-1 position of sn-glycerol 3-phosphate to form 1-acyl-sn-glycerol 3-phosphate (lysophosphatidic acid or LPA). Third, the enzyme 1-acyl-sn-glycerol-3-phosphate acyltransferase converts LPA into phosphatidic acid (PA or 1,2-diacyl-sn-glycerol 3-phosphate) by esterifying an acyl-group to the sn-2 position of the glycerol backbone. PA is then transferred to the inner mitochondrial membrane to continue cardiolipin synthesis. Fourth, magnesium-dependent phosphatidate cytidylyltransferase catalyzes the conversion of PA into CDP-diacylglycerol. Fifth, CDP-diacylglycerol--glycerol-3-phosphate 3-phosphatidyltransferase synthesizes phosphatidylglycerophosphate (PGP). Sixth, phosphatidylglycerophosphatase and protein-tyrosine phosphatase dephosphorylates PGP to form phosphatidylglycerol (PG). Last, cardiolipin synthase catalyzes the synthesis of cardiolipin by transferring a phosphatidyl group from a second CDP-diacylglycerol to PG. It requires a divalent metal cation cofactor.

## Reactions
1. NADH + Dihydroxyacetone phosphate + Hydrogen Ion => NAD + Glycerol 3-phosphate; enzyme: Glycerol-3-phosphate dehydrogenase [NAD(+)], cytoplasmic (GPD1)
2. Arachidonyl-CoA + Glycerol 3-phosphate => Coenzyme A + LPA(20:4(5Z,8Z,11Z,14Z)/0:0); enzyme: Dihydroxyacetone phosphate acyltransferase (GNPAT)
3. Clupanodonoyl-CoA + LPA(20:4(5Z,8Z,11Z,14Z)/0:0) => Coenzyme A + PA(20:4(5Z,8Z,11Z,14Z)/22:5(7Z,10Z,13Z,16Z,19Z)); enzyme: 1-acyl-sn-glycerol-3-phosphate acyltransferase delta (AGPAT4)
4. Transport: PA(20:4(5Z,8Z,11Z,14Z)/22:5(7Z,10Z,13Z,16Z,19Z)) [Mitochondrial Outer Membrane] => PA(20:4(5Z,8Z,11Z,14Z)/22:5(7Z,10Z,13Z,16Z,19Z)) [Mitochondrial Inner Membrane]
5. Cytidine triphosphate + PA(20:4(5Z,8Z,11Z,14Z)/22:5(7Z,10Z,13Z,16Z,19Z)) => CDP-DG(20:4(5Z,8Z,11Z,14Z)/22:5(7Z,10Z,13Z,16Z,19Z)) + Pyrophosphate; enzyme: Phosphatidate cytidylyltransferase 2 (CDS2); EC 2.7.7.41
6. CDP-DG(20:4(5Z,8Z,11Z,14Z)/22:5(7Z,10Z,13Z,16Z,19Z)) + Glycerol 3-phosphate => Cytidine monophosphate + PGP(20:4(5Z,8Z,11Z,14Z)/22:5(7Z,10Z,13Z,16Z,19Z)); enzyme: CDP-diacylglycerol--glycerol-3-phosphate 3-phosphatidyltransferase, mitochondrial (PGS1); EC 2.7.8.5
7. PGP(20:4(5Z,8Z,11Z,14Z)/22:5(7Z,10Z,13Z,16Z,19Z)) + Water => PG(20:4(5Z,8Z,11Z,14Z)/22:5(7Z,10Z,13Z,16Z,19Z)) + Phosphate; enzyme: Protein tyrosine phosphatase, mitochondrial 1 (PTPMT1)
8. PG(20:4(5Z,8Z,11Z,14Z)/22:5(7Z,10Z,13Z,16Z,19Z)) + CDP-DG(22:5(4Z,7Z,10Z,13Z,16Z)/22:5(4Z,7Z,10Z,13Z,16Z)) => Cytidine monophosphate + CL(20:4(5Z,8Z,11Z,14Z)/22:5(7Z,10Z,13Z,16Z,19Z)/22:5(4Z,7Z,10Z,13Z,16Z)/22:5(4Z,7Z,10Z,13Z,16Z)); enzyme: CRLS1 protein (CRLS1)

## Linked pathways
Glycolysis via Dihydroxyacetone phosphate

## Proteins
Glycerol-3-phosphate dehydrogenase [NAD(+)], cytoplasmic (GPD1, Q5EA88); Phosphatidate cytidylyltransferase 2 (CDS2, A0JNC1); Dihydroxyacetone phosphate acyltransferase (GNPAT, A4IF87); CDP-diacylglycerol--glycerol-3-phosphate 3-phosphatidyltransferase, mitochondrial (PGS1, Q2KJ28); CRLS1 protein (CRLS1, A5PJS7); Protein tyrosine phosphatase, mitochondrial 1 (PTPMT1, Q2NKZ7); 1-acyl-sn-glycerol-3-phosphate acyltransferase delta (AGPAT4, Q5E9R2)

## Metabolites
Arachidonyl-CoA; CDP-DG(20:4(5Z,8Z,11Z,14Z)/22:5(7Z,10Z,13Z,16Z,19Z)); CDP-DG(22:5(4Z,7Z,10Z,13Z,16Z)/22:5(4Z,7Z,10Z,13Z,16Z)); CL(20:4(5Z,8Z,11Z,14Z)/22:5(7Z,10Z,13Z,16Z,19Z)/22:5(4Z,7Z,10Z,13Z,16Z)/22:5(4Z,7Z,10Z,13Z,16Z)); Clupanodonoyl-CoA; Coenzyme A; Cytidine monophosphate; Cytidine triphosphate; Dihydroxyacetone phosphate; Glycerol 3-phosphate; Hydrogen Ion; LPA(20:4(5Z,8Z,11Z,14Z)/0:0); NAD; NADH; PA(20:4(5Z,8Z,11Z,14Z)/22:5(7Z,10Z,13Z,16Z,19Z)); PG(20:4(5Z,8Z,11Z,14Z)/22:5(7Z,10Z,13Z,16Z,19Z)); PGP(20:4(5Z,8Z,11Z,14Z)/22:5(7Z,10Z,13Z,16Z,19Z)); Phosphate; Pyrophosphate; Water